metaCyc (sthiele/pyasp): cinchona alkaloids biosynthesis
Organism: an organism or community that the file does not name
4 reactions.
The model file names no subsystems; reactions are grouped by the subsystem or pathway that their identifiers have in BiGG, VMH, KEGG or MetaCyc, so a group may be only a fragment of its pathway.

- corynantheal: C19H23N2O <-> 3 H+: H + cinchoninone: C19H20N2O in the CCO-CYTOSOL. rxn12135, no gene assigned.
- 3 H+: H + 2 cinchoninone: C19H20N2O + NADPH: C21H26N7O17P3 + H2: H2 <-> cinchonidine: C19H23N2O + cinchonine: C19H23N2O + NADP+: C21H25N7O17P3 in the CCO-CYTOSOL. RXN-9211, no gene assigned.
- 3 H+: H + 2 quinidinone: C20H22N2O2 + NADPH: C21H26N7O17P3 + H2: H2 <-> quinine: C20H25N2O2 + quinidine: C20H25N2O2 + NADP+: C21H25N7O17P3 in the CCO-CYTOSOL. RXN-9212, no gene assigned.
- corynantheal: C19H23N2O <-> quinidinone: C20H22N2O2 in the CCO-CYTOSOL. rxn12140, no gene assigned.